One subsystem of AGORA2 Clostridium botulinum E3 str Alaska E43, a genome-scale metabolic model of Clostridium botulinum E3 str Alaska E43, version 2.01: 189 reactions and 158 genes (part 1 of 2).

1. 4-aminobenzoic acid transport via proton symport
   4-Aminobenzoate [extracellular space] + H+ [extracellular space] -> 4-Aminobenzoate [cytosol] + H+ [cytosol]

2. 5-Aminopentanoate transport via proton symport
   5-Aminopentanoate [extracellular space] + H+ [extracellular space] <-> 5-Aminopentanoate [cytosol] + H+ [cytosol]

3. 5-Aminosalicylic Acid (Mesalamine) transport via proton symport
   5-Aminosalicylic Acid (Mesalamine) [extracellular space] + H+ [extracellular space] <-> 5-Aminosalicylic Acid (Mesalamine) [cytosol] + H+ [cytosol]

4. Transport of 5-S-Methyl-5-Thioadenosine
   5-Methylthioadenosine [extracellular space] <-> 5-Methylthioadenosine [cytosol]

5. 4-Aminobenzoyl-Beta-Alanine transport via proton symport
   4-Aminobenzoyl-Beta-Alanine [extracellular space] + H+ [extracellular space] <-> 4-Aminobenzoyl-Beta-Alanine [cytosol] + H+ [cytosol]

6. Acetoacetate Transport via Proton Symport
   Acetoacetate [extracellular space] + H+ [extracellular space] <-> Acetoacetate [cytosol] + H+ [cytosol]
   Genes: CLH_RS06620

7. Acetaldehyde Reversible Transport
   Acetaldehyde [extracellular space] <-> Acetaldehyde [cytosol]

8. N-Acetyl-D-glucosamine transport via PEP:Pyr PTS, EC 2.7.1.69
   N-acetyl-D-glucosamine [extracellular space] + Phosphoenolpyruvate [cytosol] -> N-acetyl-D-glucosamine 6-phosphate(2-) [cytosol] + Pyruvate [cytosol]
   Genes: CLH_RS01380 and unknown gene and CLH_RS15280 and CLH_RS15280

9. acetate transporter
   Acetate [extracellular space] <-> Acetate [cytosol]

10. Adenosine Transport Cnt3
   Adenosine [extracellular space] + H+ [extracellular space] <-> Adenosine [cytosol] + H+ [cytosol]
   Genes: WP_003371595.1

11. Adenosylcobalamin transport via ABC system
   Adenosylcobalamin [extracellular space] + ATP [cytosol] + H2O [cytosol] -> Adenosylcobalamin [cytosol] + ADP [cytosol] + H+ [cytosol] + phosphate [cytosol]
   Genes: 508767.5.1325_56.peg or 508767.5.1326_54.peg or 508767.5.508_55.peg or 508767.5.509_56.peg or 508767.5.510_54.peg

12. L-alanyl-L-aspartate transport via ABC system
   L-alanyl-L-aspartate [extracellular space] + ATP [cytosol] + H2O [cytosol] -> ADP [cytosol] + L-alanyl-L-aspartate [cytosol] + H+ [cytosol] + phosphate [cytosol]
   Genes: (CLH_RS10900 or CLH_RS08840) or CLH_RS10910 or (CLH_RS10905 or CLH_RS08835) or CLH_RS08820 or (CLH_RS10920 or CLH_RS01930 or CLH_RS10895 or CLH_RS11030)

13. L-alanyl-L-glutamine transport via ABC system
   L-alanyl-L-glutamine [extracellular space] + ATP [cytosol] + H2O [cytosol] -> ADP [cytosol] + L-alanyl-L-glutamine [cytosol] + H+ [cytosol] + phosphate [cytosol]
   Genes: (CLH_RS10900 or CLH_RS08840) or CLH_RS10910 or (CLH_RS08835 or CLH_RS10905) or CLH_RS08820 or (CLH_RS11030 or CLH_RS10895 or CLH_RS10920 or CLH_RS01930)

14. L-alanyl-L-glutamate transport via ABC system
   L-alanyl-L-glutamate [extracellular space] + ATP [cytosol] + H2O [cytosol] -> ADP [cytosol] + L-alanyl-L-glutamate [cytosol] + H+ [cytosol] + phosphate [cytosol]
   Genes: (CLH_RS10900 or CLH_RS08840) or CLH_RS10910 or (CLH_RS10905 or CLH_RS08835) or CLH_RS08820 or (CLH_RS11030 or CLH_RS01930 or CLH_RS10920 or CLH_RS10895)

15. L-alanylglycine transport via ABC system
   L-alanylglycine [extracellular space] + ATP [cytosol] + H2O [cytosol] -> ADP [cytosol] + L-alanylglycine [cytosol] + H+ [cytosol] + phosphate [cytosol]
   Genes: (CLH_RS08840 or CLH_RS10900) or CLH_RS10910 or (CLH_RS08835 or CLH_RS10905) or CLH_RS08820 or (CLH_RS11030 or CLH_RS10920 or CLH_RS01930 or CLH_RS10895)

16. L-alanyl-L-histidine transport via ABC system
   L-alanyl-L-histidine [extracellular space] + ATP [cytosol] + H2O [cytosol] -> ADP [cytosol] + L-alanyl-L-histidine [cytosol] + H+ [cytosol] + phosphate [cytosol]
   Genes: (CLH_RS08840 or CLH_RS10900) or CLH_RS10910 or (CLH_RS10905 or CLH_RS08835) or CLH_RS08820 or (CLH_RS01930 or CLH_RS10920 or CLH_RS10895 or CLH_RS11030)

17. L-alanyl-L-leucine transport via ABC system
   L-alanyl-L-leucine [extracellular space] + ATP [cytosol] + H2O [cytosol] -> ADP [cytosol] + L-alanyl-L-leucine [cytosol] + H+ [cytosol] + phosphate [cytosol]
   Genes: (CLH_RS10900 or CLH_RS08840) or CLH_RS10910 or (CLH_RS08835 or CLH_RS10905) or CLH_RS08820 or (CLH_RS11030 or CLH_RS10920 or CLH_RS01930 or CLH_RS10895)

18. L-alanyl-L-threonine transport via ABC system
   L-alanyl-L-threonine [extracellular space] + ATP [cytosol] + H2O [cytosol] -> ADP [cytosol] + L-alanyl-L-threonine [cytosol] + H+ [cytosol] + phosphate [cytosol]
   Genes: (CLH_RS08840 or CLH_RS10900) or CLH_RS10910 or (CLH_RS10905 or CLH_RS08835) or CLH_RS08820 or (CLH_RS01930 or CLH_RS10920 or CLH_RS10895 or CLH_RS11030)

19. L-Alanine Reversible Transport via Proton Symport
   L-alanine [extracellular space] + H+ [extracellular space] <-> L-alanine [cytosol] + H+ [cytosol]
   Genes: CLH_RS04505

20. arbutin transport via PEP:Pyr PTS
   Arbutin [extracellular space] + Phosphoenolpyruvate [cytosol] -> Arbutin 6-phosphate [cytosol] + Pyruvate [cytosol]
   Genes: (CLH_RS12985 or CLH_RS06930) and unknown gene and CLH_RS01380 and (CLH_RS12985 or CLH_RS06930) and (CLH_RS06930 or CLH_RS12985)

21. L-arabinose transport via ABC system, EC 3.6.3.17
   L-arabinose [extracellular space] + ATP [cytosol] + H2O [cytosol] -> ADP [cytosol] + L-arabinose [cytosol] + H+ [cytosol] + phosphate [cytosol]
   Genes: (CLH_RS00585 and (CLH_RS07490 or CLH_RS11650 or CLH_RS00580) and (CLH_RS00575 or CLH_RS07485)) or CLH_RS04380

22. L-arginine transport via ABC system, EC 3.6.3.21
   L-arginine [extracellular space] + ATP [cytosol] + H2O [cytosol] -> ADP [cytosol] + L-arginine [cytosol] + H+ [cytosol] + phosphate [cytosol]
   Genes: 508767.5.2942_30.peg or 508767.5.2943_30.peg

23. L arginine transport in via proton symport
   L-arginine [extracellular space] + H+ [extracellular space] -> L-arginine [cytosol] + H+ [cytosol]

24. L-aspartate reversible transport via proton symport
   L-aspartate [extracellular space] + H+ [extracellular space] <-> L-aspartate [cytosol] + H+ [cytosol]

25. Biotin transport via ABC system
   ATP [cytosol] + Biotin [extracellular space] + H2O [cytosol] -> ADP [cytosol] + Biotin [cytosol] + H+ [cytosol] + phosphate [cytosol]
   Genes: 508767.5.2479_16.peg or 508767.5.613_16.peg

26. butanesulfonate transport via ABC system
   ATP [cytosol] + butanesulfonate [extracellular space] + H2O [cytosol] -> ADP [cytosol] + butanesulfonate [cytosol] + H+ [cytosol] + phosphate [cytosol]
   Genes: unknown gene and CLH_RS11120 and unknown gene

27. Butyrate Transport via Proton Symport, Reversible
   Butyrate [extracellular space] + H+ [extracellular space] <-> Butyrate [cytosol] + H+ [cytosol]
   Genes: CLH_RS06620

28. Balsalazide transport via proton symport
   Balsalazide [extracellular space] + H+ [extracellular space] <-> Balsalazide [cytosol] + H+ [cytosol]

29. Lysine/Cadaverine antiporter
   1,5-Diaminopentane [cytosol] + H+ [extracellular space] + L-lysine [extracellular space] <-> 1,5-Diaminopentane [extracellular space] + H+ [cytosol] + L-lysine [cytosol]
   Genes: CLH_RS09935

30. L-lysine reversible transport via proton symport
   H+ [extracellular space] + L-lysine [extracellular space] <-> H+ [cytosol] + L-lysine [cytosol]

31. Calcium transport via proton antiport, irreversible
   calcium(2+) [extracellular space] + H+ [cytosol] -> calcium(2+) [cytosol] + H+ [extracellular space]

32. Cob(1)alamin transport via ABC system, EC 3.6.3.33
   ATP [cytosol] + Cob(I)alamin [extracellular space] + H2O [cytosol] -> ADP [cytosol] + Cob(I)alamin [cytosol] + H+ [cytosol] + phosphate [cytosol]
   Genes: unknown gene and (CLH_RS02790 or CLH_RS02905 or CLH_RS06770) and (CLH_RS02795 or CLH_RS06775) and (CLH_RS02785 or CLH_RS02900)

33. Cob(II)alamin transport via ABC system
   ATP [cytosol] + Cob(II)alamin [extracellular space] + H2O [cytosol] -> ADP [cytosol] + Cob(II)alamin [cytosol] + H+ [cytosol] + phosphate [cytosol]
   Genes: (CLH_RS02900 or CLH_RS02785) and (CLH_RS06775 or CLH_RS02795) and (CLH_RS02790 or CLH_RS02905 or CLH_RS06770)

34. cadmium transport out via ABC system, EC 3.6.3.3, 3.6.3.46
   ATP [cytosol] + Cadmium [cytosol] + H2O [cytosol] -> ADP [cytosol] + Cadmium [extracellular space] + H+ [cytosol] + phosphate [cytosol]
   Genes: CLH_RS01725 or CLH_RS14735

35. cellobiose transport via PEPPyr PTS
   cellobiose [extracellular space] + Phosphoenolpyruvate [cytosol] -> 6-Phospho-beta-D-glucosyl-(1,4)-D-glucose [cytosol] + Pyruvate [cytosol]
   Genes: (CLH_RS06875 and CLH_RS06890) or CLH_RS06870

36. L-cysteinylglycine transport via ABC system
   ATP [cytosol] + L-cysteinylglycine [extracellular space] + H2O [cytosol] -> ADP [cytosol] + L-cysteinylglycine [cytosol] + H+ [cytosol] + phosphate [cytosol]
   Genes: (CLH_RS10900 or CLH_RS08840) or CLH_RS10910 or (CLH_RS08835 or CLH_RS10905) or CLH_RS08820 or (CLH_RS11030 or CLH_RS01930 or CLH_RS10920 or CLH_RS10895)

37. choline transport via ABC system
   ATP [cytosol] + Choline [extracellular space] + H2O [cytosol] -> ADP [cytosol] + Choline [cytosol] + H+ [cytosol] + phosphate [cytosol]
   Genes: CLH_RS12865

38. choline transport via proton symport, reversible
   Choline [extracellular space] + H+ [extracellular space] <-> Choline [cytosol] + H+ [cytosol]

39. Choline ABC transport
   ATP [cytosol] + Choline sulfate [extracellular space] + H2O [cytosol] -> ADP [cytosol] + Choline sulfate [cytosol] + H+ [cytosol] + phosphate [cytosol]
   Genes: CLH_RS12865

40. CO2 Transporter via Diffusion
   CO2 [extracellular space] <-> CO2 [cytosol]

41. cobalt transport in/out via permease (no H+)
   Co2+ [cytosol] <-> Co2+ [extracellular space]
   Genes: CLH_RS00920

42. chromate transport out via proton antiport
   chromate [cytosol] + H+ [extracellular space] <-> chromate [extracellular space] + H+ [cytosol]
   Genes: CLH_RS01385 or CLH_RS01390

43. L-cysteine reversible transport via proton symport
   L-cysteine [extracellular space] + H+ [extracellular space] <-> L-cysteine [cytosol] + H+ [cytosol]

44. Cytidine Transport in via Proton Symport, Reversible
   Cytidine [extracellular space] + H+ [extracellular space] <-> Cytidine [cytosol] + H+ [cytosol]
   Genes: WP_003371595.1

45. deoxyadenosine transport in via proton symport reversible
   2-deoxyadenosine [extracellular space] + H+ [extracellular space] <-> 2-deoxyadenosine [cytosol] + H+ [cytosol]
   Genes: WP_003371595.1 and unknown gene

46. D-Alanine Transport via Proton Symport
   D-alanine [extracellular space] + H+ [extracellular space] <-> D-alanine [cytosol] + H+ [cytosol]
   Genes: CLH_RS04505

47. deoxycytidine transport in via proton symport reversible
   Deoxycytidine [extracellular space] + H+ [extracellular space] <-> Deoxycytidine [cytosol] + H+ [cytosol]
   Genes: WP_003371595.1

48. Dextrin uptake via ABC transporter
   ATP [cytosol] + Dextrin [extracellular space] + H2O [cytosol] -> ADP [cytosol] + Dextrin [cytosol] + H+ [cytosol] + phosphate [cytosol]

49. Gemcitabine (2,2-difluorodeoxycytidine) Purine nucleoside ABC transporter
   ATP [cytosol] + Gemcitabine [extracellular space] + H2O [cytosol] -> ADP [cytosol] + Gemcitabine [cytosol] + H+ [cytosol] + phosphate [cytosol]

50. 2,2-Difluorodeoxyuridine export
   2,2-Difluorodeoxyuridine [cytosol] -> 2,2-Difluorodeoxyuridine [extracellular space]

51. deoxyguanosine transport in via proton symport
   Deoxyguanosine [extracellular space] + H+ [extracellular space] -> Deoxyguanosine [cytosol] + H+ [cytosol]
   Genes: WP_003371595.1

52. 5,6-Dihydro 5-Fluoro Uracil Transport via Faciliated Diffusion
   5,6-Dihydro-5-fluorouracil [extracellular space] <-> 5,6-Dihydro-5-fluorouracil [cytosol]
   Genes: 508767.5.524.peg

53. deoxyinosine transport in via proton symport
   Deoxyinosine [extracellular space] + H+ [extracellular space] -> Deoxyinosine [cytosol] + H+ [cytosol]
   Genes: WP_003371595.1

54. Deoxyribose transport via ABC system
   ATP [cytosol] + 2-deoxy-D-ribose [extracellular space] + H2O [cytosol] -> ADP [cytosol] + 2-deoxy-D-ribose [cytosol] + H+ [cytosol] + phosphate [cytosol]
   Genes: CLH_RS06990 and CLH_RS07000 and CLH_RS06995 and CLH_RS06985

55. deoxyuridine transport in via proton symport
   Deoxyuridine [extracellular space] + H+ [extracellular space] -> Deoxyuridine [cytosol] + H+ [cytosol]
   Genes: WP_003371595.1

56. D-Lactate Transport via Proton Symport
   H+ [extracellular space] + D-lactate [extracellular space] <-> H+ [cytosol] + D-lactate [cytosol]

57. Ethanolamine transport in via proton symport
   Ethanolamine [extracellular space] + H+ [extracellular space] -> Ethanolamine [cytosol] + H+ [cytosol]
   Genes: CLH_RS02165

58. ethanesulfonate transport via ABC system
   ATP [cytosol] + ethanesulfonate [extracellular space] + H2O [cytosol] -> ADP [cytosol] + ethanesulfonate [cytosol] + H+ [cytosol] + phosphate [cytosol]
   Genes: CLH_RS11120 and unknown genes

59. ethanol reversible transport via proton symport
   Ethanol [extracellular space] + H+ [extracellular space] <-> Ethanol [cytosol] + H+ [cytosol]

60. Fucose 1-phosphate transport via phosphate antiport
   L-Fucose 1-phosphate [extracellular space] + 2 phosphate [cytosol] <-> L-Fucose 1-phosphate [cytosol] + 2 phosphate [extracellular space]
   Genes: CLH_RS05165

61. iron (II) transport via ABC system
   ATP [cytosol] + Fe2+ [extracellular space] + H2O [cytosol] -> ADP [cytosol] + Fe2+ [cytosol] + H+ [cytosol] + phosphate [cytosol]
   Genes: CLH_RS13370 or CLH_RS08665 or CLH_RS11220

62. iron (III) transport via ABC system, EC 3.6.3.30
   ATP [cytosol] + Fe3+ [extracellular space] + H2O [cytosol] -> ADP [cytosol] + Fe3+ [cytosol] + H+ [cytosol] + phosphate [cytosol]

63. Ferrichrome transport via ABC module
   ATP [cytosol] + Ferrichrome [extracellular space] + H2O [cytosol] -> ADP [cytosol] + Ferrichrome [cytosol] + H+ [cytosol] + phosphate [cytosol]
   Genes: (CLH_RS15715 and CLH_RS15720 and CLH_RS15725) or unknown genes and CLH_RS09430)

64. Folate Transport by ABCa11
   ATP [cytosol] + Folate [cytosol] + H2O [cytosol] -> ADP [cytosol] + Folate [extracellular space] + H+ [cytosol] + phosphate [cytosol]
   Genes: 508767.5.235_27.peg or 508767.5.236_27.peg or 508767.5.237_26.peg or 508767.5.2632_25.peg

65. formate transport in via proton symport
   Formate [extracellular space] + H+ [extracellular space] <-> Formate [cytosol] + H+ [cytosol]
   Genes: WP_012450990.1 or CLH_RS01585

66. D-fructose transport via PEP:Pyr PTS
   D-Fructose [extracellular space] + Phosphoenolpyruvate [cytosol] -> D-Fructose 1-phosphate [cytosol] + Pyruvate [cytosol]
   Genes: CLH_RS09870 and CLH_RS09870 and CLH_RS09870 and unknown gene and CLH_RS01380

67. Glucose-6-phosphate transport via phosphate antiport
   D-Glucose 6-phosphate [extracellular space] + 2 phosphate [cytosol] -> D-Glucose 6-phosphate [cytosol] + 2 phosphate [extracellular space]
   Genes: CLH_RS05165

68. Galactitol transport via PEP:Pyr PTS
   galactitol [extracellular space] + Phosphoenolpyruvate [cytosol] -> Galactitol 1-phosphate [cytosol] + Pyruvate [cytosol]
   Genes: unknown gene and CLH_RS01380 and unknown genes

69. D-galactose transport via ABC system, EC 3.6.3.17
   ATP [cytosol] + D-Galactose [extracellular space] + H2O [cytosol] -> ADP [cytosol] + D-Galactose [cytosol] + H+ [cytosol] + phosphate [cytosol]
   Genes: unknown genes and CLH_RS11050

70. D-glucosamine transport via PEP:Pyr PTS
   D-Glucosamine [extracellular space] + Phosphoenolpyruvate [cytosol] -> D-Glucosamine 6-phosphate [cytosol] + Pyruvate [cytosol]
   Genes: CLH_RS01380 and unknown gene

71. D-glucose transport via ABC system, EC 3.6.3.17
   ATP [cytosol] + D-glucose [extracellular space] + H2O [cytosol] -> ADP [cytosol] + D-glucose [cytosol] + H+ [cytosol] + phosphate [cytosol]
   Genes: ((CLH_RS00575 or CLH_RS07485) and (CLH_RS07490 or CLH_RS11650 or CLH_RS00580) and CLH_RS00585) or CLH_RS04380

72. D-glucose transport via PEP:Pyr PTS
   D-glucose [extracellular space] + Phosphoenolpyruvate [cytosol] -> D-Glucose 6-phosphate [cytosol] + Pyruvate [cytosol]
   Genes: (CLH_RS15275 and unknown genes or (CLH_RS01380 and unknown gene and CLH_RS15275 and unknown genes or (CLH_RS01525 and CLH_RS01525)

73. L-glutamine reversible transport via proton symport
   L-glutamine [extracellular space] + H+ [extracellular space] <-> L-glutamine [cytosol] + H+ [cytosol]

74. L-glutamate transport via proton symport, reversible
   L-glutamate [extracellular space] + H+ [extracellular space] <-> L-glutamate [cytosol] + H+ [cytosol]
   Genes: CLH_RS04960 or CLH_RS11415

75. Glycyl-L-asparagine transport via ABC system
   ATP [cytosol] + Glycyl-L-asparagine [extracellular space] + H2O [cytosol] -> ADP [cytosol] + Glycyl-L-asparagine [cytosol] + H+ [cytosol] + phosphate [cytosol]
   Genes: (CLH_RS08840 or CLH_RS10900) or CLH_RS10910 or (CLH_RS10905 or CLH_RS08835) or CLH_RS08820 or (CLH_RS11030 or CLH_RS10895 or CLH_RS01930 or CLH_RS10920)

76. Glycyl-L-aspartate transport via ABC system
   ATP [cytosol] + Glycyl-L-aspartate [extracellular space] + H2O [cytosol] -> ADP [cytosol] + Glycyl-L-aspartate [cytosol] + H+ [cytosol] + phosphate [cytosol]
   Genes: (CLH_RS10900 or CLH_RS08840) or CLH_RS10910 or (CLH_RS10905 or CLH_RS08835) or CLH_RS08820 or (CLH_RS11030 or CLH_RS01930 or CLH_RS10920 or CLH_RS10895)

77. Glycine betaine transport via ABC system
   ATP [cytosol] + glycine betaine [extracellular space] + H2O [cytosol] -> ADP [cytosol] + glycine betaine [cytosol] + H+ [cytosol] + phosphate [cytosol]
   Genes: CLH_RS06520 or CLH_RS12860

78. sn-Glycerol 3-phosphate transport via ABC system, EC 3.6.3.20
   ATP [cytosol] + Glycerol 3-phosphate [extracellular space] + H2O [cytosol] -> ADP [cytosol] + Glycerol 3-phosphate [cytosol] + H+ [cytosol] + phosphate [cytosol]
   Genes: CLH_RS14130

79. glycerol-3-phosphate transport in via proton symport irreversible
   Glycerol 3-phosphate [extracellular space] + H+ [extracellular space] -> Glycerol 3-phosphate [cytosol] + H+ [cytosol]
   Genes: CLH_RS01625

80. Gly-Cys ABC transporter
   ATP [cytosol] + Gly-Cys [extracellular space] + H2O [cytosol] -> ADP [cytosol] + Gly-Cys [cytosol] + H+ [cytosol] + phosphate [cytosol]
   Genes: (CLH_RS08840 or CLH_RS10900) or CLH_RS10910 or (CLH_RS10905 or CLH_RS08835) or CLH_RS08820 or (CLH_RS11030 or CLH_RS01930 or CLH_RS10920 or CLH_RS10895)

81. Glycerol Transport via Channel
   Glycerol [cytosol] <-> Glycerol [extracellular space]
   Genes: CLH_RS00440 or CLH_RS09345

82. Glycyl-L-glutamine transport via ABC system
   ATP [cytosol] + Glycyl-L-glutamine [extracellular space] + H2O [cytosol] -> ADP [cytosol] + Glycyl-L-glutamine [cytosol] + H+ [cytosol] + phosphate [cytosol]
   Genes: (CLH_RS08840 or CLH_RS10900) or CLH_RS10910 or (CLH_RS08835 or CLH_RS10905) or CLH_RS08820 or (CLH_RS10895 or CLH_RS01930 or CLH_RS10920 or CLH_RS11030)

83. Glycyl-L-glutamate transport via ABC system
   ATP [cytosol] + Glycyl-L-glutamate [extracellular space] + H2O [cytosol] -> ADP [cytosol] + Glycyl-L-glutamate [cytosol] + H+ [cytosol] + phosphate [cytosol]
   Genes: (CLH_RS10900 or CLH_RS08840) or CLH_RS10910 or (CLH_RS10905 or CLH_RS08835) or CLH_RS08820 or (CLH_RS10895 or CLH_RS10920 or CLH_RS01930 or CLH_RS11030)

84. Transport of Glycylleucine by the Apical Pept1 Amino Acid Transporters
   Glycylleucine [extracellular space] + H+ [extracellular space] -> Glycylleucine [cytosol] + H+ [cytosol]
   Genes: (CLH_RS08840 or CLH_RS10900) or CLH_RS10910 or (CLH_RS10905 or CLH_RS08835) or CLH_RS08820 or (CLH_RS10895 or CLH_RS01930 or CLH_RS10920 or CLH_RS11030)

85. Glycyl-L-methionine transport via ABC system
   ATP [cytosol] + Glycyl-L-methionine [extracellular space] + H2O [cytosol] -> ADP [cytosol] + Glycyl-L-methionine [cytosol] + H+ [cytosol] + phosphate [cytosol]
   Genes: (CLH_RS10900 or CLH_RS08840) or CLH_RS10910 or (CLH_RS10905 or CLH_RS08835) or CLH_RS08820 or (CLH_RS10895 or CLH_RS01930 or CLH_RS10920 or CLH_RS11030)

86. Glycyl-L-phenylalanine transport via ABC system
   ATP [cytosol] + Glycylphenylalanine [extracellular space] + H2O [cytosol] -> ADP [cytosol] + Glycylphenylalanine [cytosol] + H+ [cytosol] + phosphate [cytosol]
   Genes: (CLH_RS10900 or CLH_RS08840) or CLH_RS10910 or (CLH_RS08835 or CLH_RS10905) or CLH_RS08820 or (CLH_RS11030 or CLH_RS10895 or CLH_RS01930 or CLH_RS10920)

87. Glycyl-L-proline transport via ABC system
   ATP [cytosol] + Glycylproline [extracellular space] + H2O [cytosol] -> ADP [cytosol] + Glycylproline [cytosol] + H+ [cytosol] + phosphate [cytosol]
   Genes: (CLH_RS08840 or CLH_RS10900) or CLH_RS10910 or (CLH_RS10905 or CLH_RS08835) or CLH_RS08820 or (CLH_RS11030 or CLH_RS10895 or CLH_RS10920 or CLH_RS01930)

Subsystem: Transport, extracellular